MetaCyc:L-methionine biosynthesis II in an organism or community that the file does not name
Subsystem of Model Exported from COBRA Toolbox (emilpaulitz/PCM), a genome-scale metabolic model of an organism or community that the file does not name. It holds 4 reactions and 2 genes.

reaction | equation | compartment | EC | gene rule | PMID
H-Ser kinase | Adenosine 5-triphosphate + Homoserine + 0.216857 prot_G00626 → Adenosine 5-diphosphate + H+, proton + O-Phosphohomoserine | chloroplast | 2.7.1.39 | ATAre_6_2G17270 | -
5-Methyltetrahydropteroyltri-L-glutamate:L-homocysteine S-methyltransferase | 5-Methyltetrahydropteroyltri-L-glutamate + Homocysteine + 35.1426 prot_G01450 → L-Methionine + Tetrahydropteroyltri-L-glutamate | chloroplast | 2.1.1.14 | ATAre_6_5G28430 | -
R11100 | Dehydroalanine + 0.44804 prot_standard → 2-Iminopropanoate | chloroplast | 4.1.99.1, 4.1.99.2, 4.3.1.17, 4.3.3.8 | - | -
2-iminopropanoate aminohydrolase | H2O, water + 2-Iminopropanoate + 0.44804 prot_standard → Pyruvate + Ammonia | chloroplast | 3.5.99.10, 4.1.99.1, 4.1.99.2, 4.3.1.17 | - | -